iE2348C_1286 (pascalaldo/bigg_models_data): Glycerophospholipid Metabolism (part 1 of 2)
Organism: an organism or community that the file does not name
246 reactions and 24 genes.

1. acyl-(acyl carrier protein):phosphate acyltransferase (C12:0)
   H+ + Dodecanoyl-ACP (n-C12:0ACP) + Phosphate => acyl carrier protein + Dodecanoly-phosphate (n-C12:0)  (cytosol)
   Genes: E2348C_1186 and E2348C_1182

2. acyl-phosphate:glycerol-3-phosphate acyltransferase (C12:0)
   Dodecanoly-phosphate (n-C12:0) + Glycerol 3-phosphate => 1-dodecanoyl-sn-glycerol 3-phosphate + H+ + Phosphate  (cytosol)
   Genes: E2348C_3352

3. 1-tetradecanoyl-sn-glycerol 3-phosphate O-acyltransferase (n-C12:0), EC 2.3.1.51
   1-dodecanoyl-sn-glycerol 3-phosphate + Dodecanoyl-ACP (n-C12:0ACP) => acyl carrier protein + 1,2-didodecanoyl-sn-glycerol 3-phosphate  (cytosol)
   Genes: E2348C_3310

4. CDP-diacylglycerol synthetase (n-C12:0), EC 2.7.7.41
   CTP + H+ + 1,2-didodecanoyl-sn-glycerol 3-phosphate => CDP-1,2-didodecanoylglycerol + Diphosphate  (cytosol)
   Genes: E2348C_0180

5. CDP-Diacylglycerol pyrophostatase (n-C12:0), EC 3.6.1.26
   H2O + CDP-1,2-didodecanoylglycerol => CMP + 2 H+ + 1,2-didodecanoyl-sn-glycerol 3-phosphate  (cytosol)
   Genes: E2348C_4222

6. Phosphatidate phosphatase (n-C12:0)
   H2O + 1,2-didodecanoyl-sn-glycerol 3-phosphate => 1,2-Diacyl-sn-glycerol (didodecanoyl, n-C12:0) + Phosphate  (cytosol)
   Genes: E2348C_1470

7. diacylglycerol kinase (n-C12:0)
   1,2-Diacyl-sn-glycerol (didodecanoyl, n-C12:0) + ATP => ADP + H+ + 1,2-didodecanoyl-sn-glycerol 3-phosphate  (cytosol)
   Genes: E2348C_4357

8. Phosphatidylglycerol synthase (n-C12:0), EC 2.7.8.5
   CDP-1,2-didodecanoylglycerol + Glycerol 3-phosphate => Phosphatidylglycerophosphate (didodecanoyl, n-C12:0) + CMP + H+  (cytosol)
   Genes: E2348C_2030

9. phosphatidylglycerol phosphate phosphatase (n-C14:0), EC 3.1.3.27
   Phosphatidylglycerophosphate (didodecanoyl, n-C12:0) + H2O => Phosphate + Phosphatidylglycerol (didodecanoyl, n-C12:0)  (cytosol)
   Genes: E2348C_1470 or E2348C_0353

10. Lysophospholipase L2 (acyltransferase, 2-acyl-glycerophosphoethanolamine, n-C12:0)
   2-Acyl-sn-glycero-3-phosphoethanolamine (n-C12:0) + Phosphatidylglycerol (didodecanoyl, n-C12:0) => acyl phosphatidylglycerol (n-C12:0) + sn-Glycero-3-phosphoethanolamine  (cytosol)
   Genes: E2348C_4126

11. Glycerophosphodiester phosphodiesterase (Glycerophosphoethanolamine), EC 3.1.4.2, 3.1.4.46
   sn-Glycero-3-phosphoethanolamine + H2O => H+ + Ethanolamine + Glycerol 3-phosphate  (cytosol)
   Genes: E2348C_3689

12. acyl-phosphate:glycerol-3-phosphate acyltransferase (C14:0)
   Tetradecanoyl-phosphate (n-C14:0) + Glycerol 3-phosphate => 1-tetradecanoyl-sn-glycerol 3-phosphate + H+ + Phosphate  (cytosol)
   Genes: E2348C_3352

13. 1-tetradecanoyl-sn-glycerol 3-phosphate O-acyltransferase (n-C14:0), EC 2.3.1.51
   1-tetradecanoyl-sn-glycerol 3-phosphate + Myristoyl-ACP (n-C14:0ACP) => acyl carrier protein + 1,2-ditetradecanoyl-sn-glycerol 3-phosphate  (cytosol)
   Genes: E2348C_3310

14. CDP-diacylglycerol synthetase (n-C14:0), EC 2.7.7.41
   CTP + H+ + 1,2-ditetradecanoyl-sn-glycerol 3-phosphate => CDP-1,2-ditetradecanoylglycerol + Diphosphate  (cytosol)
   Genes: E2348C_0180

15. CDP-Diacylglycerol pyrophostatase (n-C14:0), EC 3.6.1.26
   H2O + CDP-1,2-ditetradecanoylglycerol => CMP + 2 H+ + 1,2-ditetradecanoyl-sn-glycerol 3-phosphate  (cytosol)
   Genes: E2348C_4222

16. Phosphatidate phosphatase (n-C14:0)
   H2O + 1,2-ditetradecanoyl-sn-glycerol 3-phosphate => 1,2-Diacyl-sn-glycerol (ditetradecanoyl, n-C14:0) + Phosphate  (cytosol)
   Genes: E2348C_1470

17. diacylglycerol kinase (n-C14:0)
   1,2-Diacyl-sn-glycerol (ditetradecanoyl, n-C14:0) + ATP => ADP + H+ + 1,2-ditetradecanoyl-sn-glycerol 3-phosphate  (cytosol)
   Genes: E2348C_4357

18. Phosphatidylglycerol synthase (n-C14:0)
   CDP-1,2-ditetradecanoylglycerol + Glycerol 3-phosphate => CMP + H+ + Phosphatidylglycerophosphate (ditetradecanoyl, n-C14:0)  (cytosol)
   Genes: E2348C_2030

19. phosphatidylglycerol phosphate phosphatase (n-C14:0)
   Phosphatidylglycerophosphate (ditetradecanoyl, n-C14:0) + H2O => Phosphatidylglycerol (ditetradecanoyl, n-C14:0) + Phosphate  (cytosol)
   Genes: E2348C_1470 or E2348C_0353

20. Lysophospholipase L2 (acyltransferase, 2-acyl-glycerophosphoethanolamine, n-C14:0)
   2-Acyl-sn-glycero-3-phosphoethanolamine (n-C14:0) + Phosphatidylglycerol (ditetradecanoyl, n-C14:0) => sn-Glycero-3-phosphoethanolamine + acyl phosphatidylglycerol (n-C14:0)  (cytosol)
   Genes: E2348C_4126

21. Lysophospholipase L2 (acyltransferase, 2-acyl-glycerophosphoglycerol, n-C14:0)
   Phosphatidylglycerol (ditetradecanoyl, n-C14:0) + 2-Acyl-sn-glycero-3-phosphoglycerol (n-C14:0) => acyl phosphatidylglycerol (n-C14:0) + Glycerophosphoglycerol  (cytosol)
   Genes: E2348C_4126

22. Glycerophosphodiester phosphodiesterase (Glycerophosphoglycerol), EC 3.1.4.46
   H2O + Glycerophosphoglycerol => Glycerol + H+ + Glycerol 3-phosphate  (cytosol)
   Genes: E2348C_3689

23. acyl-phosphate:glycerol-3-phosphate acyltransferase (C14:1)
   Tetradecanoyl-phosphate (n-C14:1) + Glycerol 3-phosphate => H+ + 1-tetradec-7-enoyl-sn-glycerol 3-phosphate + Phosphate  (cytosol)
   Genes: E2348C_3352

24. 1-tetradec-7-enoyl-sn-glycerol 3-phosphate O-acyltransferase (n-C14:1), EC 2.3.1.51
   1-tetradec-7-enoyl-sn-glycerol 3-phosphate + cis-tetradec-7-enoyl-[acyl-carrier protein] (n-C14:1) => 1,2-ditetradec-7-enoyl-sn-glycerol 3-phosphate + acyl carrier protein  (cytosol)
   Genes: E2348C_3310

25. CDP-diacylglycerol synthetase (n-C14:1), EC 2.7.7.41
   CTP + H+ + 1,2-ditetradec-7-enoyl-sn-glycerol 3-phosphate => Diphosphate + CDP-1,2-ditetradec-7-enoylglycerol  (cytosol)
   Genes: E2348C_0180

26. CDP-Diacylglycerol pyrophostatase (n-C14:1), EC 3.6.1.26
   H2O + CDP-1,2-ditetradec-7-enoylglycerol => CMP + 2 H+ + 1,2-ditetradec-7-enoyl-sn-glycerol 3-phosphate  (cytosol)
   Genes: E2348C_4222

27. Phosphatidate phosphatase (n-C14:1)
   H2O + 1,2-ditetradec-7-enoyl-sn-glycerol 3-phosphate => Phosphate + 1,2-Diacyl-sn-glycerol (ditetradec-7-enoyl, n-C14:1)  (cytosol)
   Genes: E2348C_1470

28. diacylglycerol kinase (n-C14:1)
   ATP + 1,2-Diacyl-sn-glycerol (ditetradec-7-enoyl, n-C14:1) => H+ + ADP + 1,2-ditetradec-7-enoyl-sn-glycerol 3-phosphate  (cytosol)
   Genes: E2348C_4357

29. Phosphatidylglycerol synthase (n-C14:1)
   CDP-1,2-ditetradec-7-enoylglycerol + Glycerol 3-phosphate => CMP + H+ + Phosphatidylglycerophosphate (ditetradec-7-enoyl, n-C14:1)  (cytosol)
   Genes: E2348C_2030

30. phosphatidylglycerol phosphate phosphatase (n-C14:1)
   H2O + Phosphatidylglycerophosphate (ditetradec-7-enoyl, n-C14:1) => Phosphatidylglycerol (ditetradec-7-enoyl, n-C14:1) + Phosphate  (cytosol)
   Genes: E2348C_1470 or E2348C_0353

31. Lysophospholipase L2 (acyltransferase, 2-acyl-glycerophosphoethanolamine, n-C14:1)
   2-Acyl-sn-glycero-3-phosphoethanolamine (n-C14:1) + Phosphatidylglycerol (ditetradec-7-enoyl, n-C14:1) => sn-Glycero-3-phosphoethanolamine + acyl phosphatidylglycerol (n-C14:1)  (cytosol)
   Genes: E2348C_4126

32. Lysophospholipase L2 (acyltransferase, 2-acyl-glycerophosphoglycerol, n-C14:1)
   2-Acyl-sn-glycero-3-phosphoglycerol (n-C14:1) + Phosphatidylglycerol (ditetradec-7-enoyl, n-C14:1) => Glycerophosphoglycerol + acyl phosphatidylglycerol (n-C14:1)  (cytosol)
   Genes: E2348C_4126

33. Phosphatidylserine syntase (n-C14:1)
   L-Serine + CDP-1,2-ditetradec-7-enoylglycerol => phosphatidylserine (ditetradec-7-enoyl, n-C14:1) + CMP + H+  (cytosol)
   Genes: E2348C_2862

34. Phosphatidylserine decarboxylase (n-C14:1)
   phosphatidylserine (ditetradec-7-enoyl, n-C14:1) + H+ => phosphatidylethanolamine (ditetradec-7-enoyl, n-C14:1) + CO2  (cytosol)
   Genes: E2348C_4486

35. acyl-phosphate:glycerol-3-phosphate acyltransferase (C16:0)
   Hexadecanoyl-phosphate (n-C16:0) + Glycerol 3-phosphate => H+ + 1-hexadecanoyl-sn-glycerol 3-phosphate + Phosphate  (cytosol)
   Genes: E2348C_3352

36. 1-hexadecanoyl-sn-glycerol 3-phosphate O-acyltransferase (n-C16:0), EC 2.3.1.51
   Palmitoyl-ACP (n-C16:0ACP) + 1-hexadecanoyl-sn-glycerol 3-phosphate => 1,2-dihexadecanoyl-sn-glycerol 3-phosphate + acyl carrier protein  (cytosol)
   Genes: E2348C_3310

37. CDP-diacylglycerol synthetase (n-C16:0), EC 2.7.7.41
   CTP + H+ + 1,2-dihexadecanoyl-sn-glycerol 3-phosphate => Diphosphate + CDP-1,2-dihexadecanoylglycerol  (cytosol)
   Genes: E2348C_0180

38. CDP-Diacylglycerol pyrophostatase (n-C16:0), EC 3.6.1.26
   H2O + CDP-1,2-dihexadecanoylglycerol => CMP + 2 H+ + 1,2-dihexadecanoyl-sn-glycerol 3-phosphate  (cytosol)
   Genes: E2348C_4222

39. Phosphatidate phosphatase (n-C16:0), EC 3.1.3.4
   H2O + 1,2-dihexadecanoyl-sn-glycerol 3-phosphate => 1,2-Diacyl-sn-glycerol (dihexadecanoyl, n-C16:0) + Phosphate  (cytosol)
   Genes: E2348C_1470

40. diacylglycerol kinase (n-C16:0), EC 2.7.1.107
   1,2-Diacyl-sn-glycerol (dihexadecanoyl, n-C16:0) + ATP => ADP + H+ + 1,2-dihexadecanoyl-sn-glycerol 3-phosphate  (cytosol)
   Genes: E2348C_4357

41. Phosphatidylglycerol synthase (n-C16:0), EC 2.7.8.5
   CDP-1,2-dihexadecanoylglycerol + Glycerol 3-phosphate => Phosphatidylglycerophosphate (dihexadecanoyl, n-C16:0) + CMP + H+  (cytosol)
   Genes: E2348C_2030

42. phosphatidylglycerol phosphate phosphatase (n-C16:0), EC 3.1.3.27
   Phosphatidylglycerophosphate (dihexadecanoyl, n-C16:0) + H2O => Phosphatidylglycerol (dihexadecanoyl, n-C16:0) + Phosphate  (cytosol)
   Genes: E2348C_0353 or E2348C_1470

43. Lysophospholipase L2 (acyltransferase, 2-acyl-glycerophosphoethanolamine, n-C16:0)
   Phosphatidylglycerol (dihexadecanoyl, n-C16:0) + 2-Acyl-sn-glycero-3-phosphoethanolamine (n-C16:0) => acyl phosphatidylglycerol (n-C16:0) + sn-Glycero-3-phosphoethanolamine  (cytosol)
   Genes: E2348C_4126

44. Lysophospholipase L2 (acyltransferase, 2-acyl-glycerophosphoglycerol, n-C16:0)
   Phosphatidylglycerol (dihexadecanoyl, n-C16:0) + 2-Acyl-sn-glycero-3-phosphoglycerol (n-C16:0) => acyl phosphatidylglycerol (n-C16:0) + Glycerophosphoglycerol  (cytosol)
   Genes: E2348C_4126

45. Phosphatidylserine syntase (n-C16:0), EC 2.7.8.8
   L-Serine + CDP-1,2-dihexadecanoylglycerol => CMP + H+ + phosphatidylserine (dihexadecanoyl, n-C16:0)  (cytosol)
   Genes: E2348C_2862

46. Phosphatidylserine decarboxylase (n-C16:0), EC 4.1.1.65
   H+ + phosphatidylserine (dihexadecanoyl, n-C16:0) => CO2 + phosphatidylethanolamine (dihexadecanoyl, n-C16:0)  (cytosol)
   Genes: E2348C_4486

47. acyl-phosphate:glycerol-3-phosphate acyltransferase (C16:1)
   Hexadecanoyl-phosphate (n-C16:1) + Glycerol 3-phosphate => H+ + 1-hexadec-9-enoyl-sn-glycerol 3-phosphate + Phosphate  (cytosol)
   Genes: E2348C_3352

48. 1-hexadec-7-enoyl-sn-glycerol 3-phosphate O-acyltransferase (n-C16:1), EC 2.3.1.51
   cis-hexadec-9-enoyl-[acyl-carrier protein] (n-C16:1) + 1-hexadec-9-enoyl-sn-glycerol 3-phosphate => acyl carrier protein + 1,2-dihexadec-9-enoyl-sn-glycerol 3-phosphate  (cytosol)
   Genes: E2348C_3310

49. CDP-diacylglycerol synthetase (n-C16:1), EC 2.7.7.41
   CTP + H+ + 1,2-dihexadec-9-enoyl-sn-glycerol 3-phosphate => CDP-1,2-dihexadec-9-enoylglycerol + Diphosphate  (cytosol)
   Genes: E2348C_0180

50. CDP-Diacylglycerol pyrophostatase (n-C16:1), EC 3.6.1.26
   H2O + CDP-1,2-dihexadec-9-enoylglycerol => CMP + 2 H+ + 1,2-dihexadec-9-enoyl-sn-glycerol 3-phosphate  (cytosol)
   Genes: E2348C_4222

51. Phosphatidate phosphatase (n-C16:1)
   H2O + 1,2-dihexadec-9-enoyl-sn-glycerol 3-phosphate => 1,2-Diacyl-sn-glycerol (dihexadec-9-enoyl, n-C16:1) + Phosphate  (cytosol)
   Genes: E2348C_1470

52. diacylglycerol kinase (n-C16:1)
   1,2-Diacyl-sn-glycerol (dihexadec-9-enoyl, n-C16:1) + ATP => ADP + H+ + 1,2-dihexadec-9-enoyl-sn-glycerol 3-phosphate  (cytosol)
   Genes: E2348C_4357

53. Phosphatidylglycerol synthase (n-C16:1), EC 2.7.8.5
   CDP-1,2-dihexadec-9-enoylglycerol + Glycerol 3-phosphate => CMP + H+ + Phosphatidylglycerophosphate (dihexadec-9-enoyl, n-C16:1)  (cytosol)
   Genes: E2348C_2030

54. phosphatidylglycerol phosphate phosphatase (n-C16:1), EC 3.1.3.27
   H2O + Phosphatidylglycerophosphate (dihexadec-9-enoyl, n-C16:1) => Phosphatidylglycerol (dihexadec-9-enoyl, n-C16:1) + Phosphate  (cytosol)
   Genes: E2348C_1470 or E2348C_0353

55. cyclopropane fatty acid synthase (Phosphatidylglycerol, n-C16:0), EC 2.1.1.79
   2 S-Adenosyl-L-methionine + Phosphatidylglycerol (dihexadec-9-enoyl, n-C16:1) => 2 H+ + 2 S-Adenosyl-L-homocysteine + cyclopropane phosphatidylglycerol (dihexadec-9,10-cyclo-anoyl, n-C16:0 cyclo)  (cytosol)
   Genes: E2348C_1748

56. Lysophospholipase L2 (acyltransferase, 2-acyl-glycerophosphoethanolamine, n-C16:1)
   Phosphatidylglycerol (dihexadec-9-enoyl, n-C16:1) + 2-Acyl-sn-glycero-3-phosphoethanolamine (n-C16:1) => acyl phosphatidylglycerol (n-C16:1) + sn-Glycero-3-phosphoethanolamine  (cytosol)
   Genes: E2348C_4126

57. Lysophospholipase L2 (acyltransferase, 2-acyl-glycerophosphoglycerol, n-C16:1)
   Phosphatidylglycerol (dihexadec-9-enoyl, n-C16:1) + 2-Acyl-sn-glycero-3-phosphoglycerol (n-C16:1) => acyl phosphatidylglycerol (n-C16:1) + Glycerophosphoglycerol  (cytosol)
   Genes: E2348C_4126

58. Phosphatidylserine syntase (n-C16:1), EC 2.7.8.8
   CDP-1,2-dihexadec-9-enoylglycerol + L-Serine => CMP + H+ + phosphatidylserine (dihexadec-9-enoyl, n-C16:1)  (cytosol)
   Genes: E2348C_2862

59. Phosphatidylserine decarboxylase (n-C16:1), EC 4.1.1.65
   H+ + phosphatidylserine (dihexadec-9-enoyl, n-C16:1) => CO2 + phosphatidylethanolamine (dihexadec-9enoyl, n-C16:1)  (cytosol)
   Genes: E2348C_4486

60. cyclopropane fatty acid synthase (Phosphatidylethanolamine, n-C16:0), EC 2.1.1.79
   2 S-Adenosyl-L-methionine + phosphatidylethanolamine (dihexadec-9enoyl, n-C16:1) => 2 H+ + cyclopropane phosphatidylethanolamine (dihexadec-9,10-cyclo-anoyl, n-C16:0 cyclo) + 2 S-Adenosyl-L-homocysteine  (cytosol)
   Genes: E2348C_1748

61. acyl-phosphate:glycerol-3-phosphate acyltransferase (C18:0)
   Octadecanoyl-phosphate (n-C18:0) + Glycerol 3-phosphate => 1-octadecanoyl-sn-glycerol 3-phosphate + H+ + Phosphate  (cytosol)
   Genes: E2348C_3352

62. 1-octadecanoyl-sn-glycerol 3-phosphate O-acyltransferase (n-C18:0), EC 2.3.1.51
   1-octadecanoyl-sn-glycerol 3-phosphate + Octadecanoyl-ACP (n-C18:0ACP) => 1,2-dioctadecanoyl-sn-glycerol 3-phosphate + acyl carrier protein  (cytosol)
   Genes: E2348C_3310

63. CDP-diacylglycerol synthetase (n-C18:0), EC 2.7.7.41
   CTP + H+ + 1,2-dioctadecanoyl-sn-glycerol 3-phosphate => CDP-1,2-dioctadecanoylglycerol + Diphosphate  (cytosol)
   Genes: E2348C_0180

64. CDP-Diacylglycerol pyrophostatase (n-C18:0), EC 3.6.1.26
   CDP-1,2-dioctadecanoylglycerol + H2O => CMP + 2 H+ + 1,2-dioctadecanoyl-sn-glycerol 3-phosphate  (cytosol)
   Genes: E2348C_4222

65. Phosphatidate phosphatase (n-C18:0)
   H2O + 1,2-dioctadecanoyl-sn-glycerol 3-phosphate => Phosphate + 1,2-Diacyl-sn-glycerol (dioctadecanoyl, n-C18:0)  (cytosol)
   Genes: E2348C_1470

66. diacylglycerol kinase (n-C18:0)
   ATP + 1,2-Diacyl-sn-glycerol (dioctadecanoyl, n-C18:0) => ADP + H+ + 1,2-dioctadecanoyl-sn-glycerol 3-phosphate  (cytosol)
   Genes: E2348C_4357

67. Phosphatidylglycerol synthase (n-C18:0), EC 2.7.8.5
   CDP-1,2-dioctadecanoylglycerol + Glycerol 3-phosphate => CMP + H+ + Phosphatidylglycerophosphate (dioctadecanoyl, n-C18:0)  (cytosol)
   Genes: E2348C_2030

68. phosphatidylglycerol phosphate phosphatase (n-C18:0), EC 3.1.3.27
   H2O + Phosphatidylglycerophosphate (dioctadecanoyl, n-C18:0) => Phosphatidylglycerol (dioctadecanoyl, n-C18:0) + Phosphate  (cytosol)
   Genes: E2348C_0353 or E2348C_1470

69. Lysophospholipase L2 (acyltransferase, 2-acyl-glycerophosphoethanolamine, n-C18:0)
   Phosphatidylglycerol (dioctadecanoyl, n-C18:0) + 2-Acyl-sn-glycero-3-phosphoethanolamine (n-C18:0) => acyl phosphatidylglycerol (n-C18:0) + sn-Glycero-3-phosphoethanolamine  (cytosol)
   Genes: E2348C_4126

70. Lysophospholipase L2 (acyltransferase, 2-acyl-glycerophosphoglycerol, n-C18:0)
   Phosphatidylglycerol (dioctadecanoyl, n-C18:0) + 2-Acyl-sn-glycero-3-phosphoglycerol (n-C18:0) => acyl phosphatidylglycerol (n-C18:0) + Glycerophosphoglycerol  (cytosol)
   Genes: E2348C_4126

71. Phosphatidylserine syntase (n-C18:0), EC 2.7.8.8
   CDP-1,2-dioctadecanoylglycerol + L-Serine => phosphatidylserine (dioctadecanoyl, n-C18:0) + CMP + H+  (cytosol)
   Genes: E2348C_2862

72. Phosphatidylserine decarboxylase (n-C18:0), EC 4.1.1.65
   H+ + phosphatidylserine (dioctadecanoyl, n-C18:0) => CO2 + phosphatidylethanolamine (dioctadecanoyl, n-C18:0)  (cytosol)
   Genes: E2348C_4486

73. acyl-phosphate:glycerol-3-phosphate acyltransferase (C18:1)
   Octadecanoyl-phosphate (n-C18:1) + Glycerol 3-phosphate => 1-octadec-11-enoyl-sn-glycerol 3-phosphate + H+ + Phosphate  (cytosol)
   Genes: E2348C_3352

74. 1-octadec-7-enoyl-sn-glycerol 3-phosphate O-acyltransferase (n-C18:1), EC 2.3.1.51
   cis-octadec-11-enoyl-[acyl-carrier protein] (n-C18:1) + 1-octadec-11-enoyl-sn-glycerol 3-phosphate => 1,2-dioctadec-11-enoyl-sn-glycerol 3-phosphate + acyl carrier protein  (cytosol)
   Genes: E2348C_3310

75. CDP-diacylglycerol synthetase (n-C18:1), EC 2.7.7.41
   1,2-dioctadec-11-enoyl-sn-glycerol 3-phosphate + CTP + H+ => Diphosphate + CDP-1,2-dioctadec-11-enoylglycerol  (cytosol)
   Genes: E2348C_0180

76. CDP-Diacylglycerol pyrophostatase (n-C18:1), EC 3.6.1.26
   H2O + CDP-1,2-dioctadec-11-enoylglycerol => 2 H+ + CMP + 1,2-dioctadec-11-enoyl-sn-glycerol 3-phosphate  (cytosol)
   Genes: E2348C_4222

77. Phosphatidate phosphatase (n-C18:1)
   H2O + 1,2-dioctadec-11-enoyl-sn-glycerol 3-phosphate => 1,2-Diacyl-sn-glycerol (dioctadec-11-enoyl, n-C18:1) + Phosphate  (cytosol)
   Genes: E2348C_1470

78. diacylglycerol kinase (n-C18:1)
   1,2-Diacyl-sn-glycerol (dioctadec-11-enoyl, n-C18:1) + ATP => 1,2-dioctadec-11-enoyl-sn-glycerol 3-phosphate + ADP + H+  (cytosol)
   Genes: E2348C_4357

79. Phosphatidylglycerol synthase (n-C18:1), EC 2.7.8.5
   CDP-1,2-dioctadec-11-enoylglycerol + Glycerol 3-phosphate => CMP + H+ + Phosphatidylglycerophosphate (dioctadec-11-enoyl, n-C18:1)  (cytosol)
   Genes: E2348C_2030

80. phosphatidylglycerol phosphate phosphatase (n-C18:1), EC 3.1.3.27
   H2O + Phosphatidylglycerophosphate (dioctadec-11-enoyl, n-C18:1) => Phosphatidylglycerol (dioctadec-11-enoyl, n-C18:1) + Phosphate  (cytosol)
   Genes: E2348C_1470 or E2348C_0353

81. cyclopropane fatty acid synthase (Phosphatidylglycerol, n-C18:0), EC 2.1.1.79
   Phosphatidylglycerol (dioctadec-11-enoyl, n-C18:1) + 2 S-Adenosyl-L-methionine => 2 H+ + cyclopropane phosphatidylglycerol (dioctadec-11,12-cyclo-anoyl, n-C18:0 cyclo) + 2 S-Adenosyl-L-homocysteine  (cytosol)
   Genes: E2348C_1748

82. Lysophospholipase L2 (acyltransferase, 2-acyl-glycerophosphoethanolamine, n-C18:1)
   Phosphatidylglycerol (dioctadec-11-enoyl, n-C18:1) + 2-Acyl-sn-glycero-3-phosphoethanolamine (n-C18:1) => sn-Glycero-3-phosphoethanolamine + acyl phosphatidylglycerol (n-C18:1)  (cytosol)
   Genes: E2348C_4126

83. Lysophospholipase L2 (acyltransferase, 2-acyl-glycerophosphoglycerol, n-C18:1)
   Phosphatidylglycerol (dioctadec-11-enoyl, n-C18:1) + 2-Acyl-sn-glycero-3-phosphoglycerol (n-C18:1) => Glycerophosphoglycerol + acyl phosphatidylglycerol (n-C18:1)  (cytosol)
   Genes: E2348C_4126

84. Phosphatidylserine syntase (n-C18:1), EC 2.7.8.8
   L-Serine + CDP-1,2-dioctadec-11-enoylglycerol => CMP + H+ + phosphatidylserine (dioctadec-11-enoyl, n-C18:1)  (cytosol)
   Genes: E2348C_2862

85. Phosphatidylserine decarboxylase (n-C18:1), EC 4.1.1.65
   H+ + phosphatidylserine (dioctadec-11-enoyl, n-C18:1) => CO2 + phosphatidylethanolamine (dioctadec-11-enoyl, n-C18:1)  (cytosol)
   Genes: E2348C_4486

86. cyclopropane fatty acid synthase (Phosphatidylethanolamine, n-C18:0), EC 2.1.1.79
   2 S-Adenosyl-L-methionine + phosphatidylethanolamine (dioctadec-11-enoyl, n-C18:1) => cyclopropane phosphatidylethanolamine (dioctadec-11,12-cyclo-anoyl, n-C18:0 cyclo) + 2 H+ + 2 S-Adenosyl-L-homocysteine  (cytosol)
   Genes: E2348C_1748

87. glycerol-3-phosphate acyltransferase (C12:0), EC 2.3.1.15
   Dodecanoyl-ACP (n-C12:0ACP) + Glycerol 3-phosphate => 1-dodecanoyl-sn-glycerol 3-phosphate + acyl carrier protein  (cytosol)
   Genes: E2348C_1186 and E2348C_4356

88. glycerol-3-phosphate acyltransferase (C14:0), EC 2.3.1.15
   Myristoyl-ACP (n-C14:0ACP) + Glycerol 3-phosphate => 1-tetradecanoyl-sn-glycerol 3-phosphate + acyl carrier protein  (cytosol)
   Genes: E2348C_1186 and E2348C_4356

89. glycerol-3-phosphate acyltransferase (C14:1), EC 2.3.1.15
   cis-tetradec-7-enoyl-[acyl-carrier protein] (n-C14:1) + Glycerol 3-phosphate => 1-tetradec-7-enoyl-sn-glycerol 3-phosphate + acyl carrier protein  (cytosol)
   Genes: E2348C_1186 and E2348C_4356

90. glycerol-3-phosphate acyltransferase (C16:0), EC 2.3.1.15
   Palmitoyl-ACP (n-C16:0ACP) + Glycerol 3-phosphate => acyl carrier protein + 1-hexadecanoyl-sn-glycerol 3-phosphate  (cytosol)
   Genes: E2348C_1186 and E2348C_4356

91. glycerol-3-phosphate acyltransferase (C16:1), EC 2.3.1.15
   cis-hexadec-9-enoyl-[acyl-carrier protein] (n-C16:1) + Glycerol 3-phosphate => 1-hexadec-9-enoyl-sn-glycerol 3-phosphate + acyl carrier protein  (cytosol)
   Genes: E2348C_1186 and E2348C_4356

92. glycerol-3-phosphate acyltransferase (C18:0), EC 2.3.1.15
   Octadecanoyl-ACP (n-C18:0ACP) + Glycerol 3-phosphate => 1-octadecanoyl-sn-glycerol 3-phosphate + acyl carrier protein  (cytosol)
   Genes: E2348C_1186 and E2348C_4356

93. glycerol-3-phosphate acyltransferase (C18:1), EC 2.3.1.15
   cis-octadec-11-enoyl-[acyl-carrier protein] (n-C18:1) + Glycerol 3-phosphate => 1-octadec-11-enoyl-sn-glycerol 3-phosphate + acyl carrier protein  (cytosol)
   Genes: E2348C_1186 and E2348C_4356

94. Phosphatidylserine syntase (n-C14:0)
   CDP-1,2-ditetradecanoylglycerol + L-Serine => CMP + H+ + phosphatidylserine (ditetradecanoyl, n-C14:0)  (cytosol)
   Genes: E2348C_2862

95. Phosphatidylserine decarboxylase (n-C14:0)
   H+ + phosphatidylserine (ditetradecanoyl, n-C14:0) => phosphatidylethanolamine (ditetradecanoyl, n-C14:0) + CO2  (cytosol)
   Genes: E2348C_4486

96. Lysophospholipase L2 (acyltransferase, 2-acyl-glycerophosphoglycerol, n-C12:0)
   2-Acyl-sn-glycero-3-phosphoglycerol (n-C12:0) + Phosphatidylglycerol (didodecanoyl, n-C12:0) => acyl phosphatidylglycerol (n-C12:0) + Glycerophosphoglycerol  (cytosol)
   Genes: E2348C_4126

97. Phosphatidylserine syntase (n-C12:0), EC 2.7.8.8
   CDP-1,2-didodecanoylglycerol + L-Serine => phosphatidylserine (didodecanoyl, n-C12:0) + CMP + H+  (cytosol)
   Genes: E2348C_2862

98. Phosphatidylserine decarboxylase (n-C12:0), EC 4.1.1.65
   phosphatidylserine (didodecanoyl, n-C12:0) + H+ => phosphatidylethanolamine (didodecanoyl, n-C12:0) + CO2  (cytosol)
   Genes: E2348C_4486

99. acylphosphatase (C12:0)
   H2O + Dodecanoly-phosphate (n-C12:0) => 2 H+ + Phosphate + Dodecanoate (n-C12:0)  (cytosol)
   Genes: E2348C_0954

100. 2-acyl-glycerophospho-ethanolamine acyltransferase (n-C12:0)
   2-Acyl-sn-glycero-3-phosphoethanolamine (n-C12:0) + ATP + Dodecanoate (n-C12:0) => phosphatidylethanolamine (didodecanoyl, n-C12:0) + Diphosphate + AMP  (cytosol)
   Genes: E2348C_3106

101. 2-acyl-glycerophospho-glycerol acyltransferase (n-C12:0)
   2-Acyl-sn-glycero-3-phosphoglycerol (n-C12:0) + ATP + Dodecanoate (n-C12:0) => Diphosphate + AMP + Phosphatidylglycerol (didodecanoyl, n-C12:0)  (cytosol)
   Genes: E2348C_3106

102. acyl-(acyl carrier protein):phosphate acyltransferase (C14:0)
   H+ + Myristoyl-ACP (n-C14:0ACP) + Phosphate => Tetradecanoyl-phosphate (n-C14:0) + acyl carrier protein  (cytosol)
   Genes: E2348C_1186 and E2348C_1182

103. acylphosphatase (C14:0)
   H2O + Tetradecanoyl-phosphate (n-C14:0) => 2 H+ + tetradecanoate (n-C14:0) + Phosphate  (cytosol)
   Genes: E2348C_0954

104. 2-acyl-glycerophospho-ethanolamine acyltransferase (n-C14:0)
   2-Acyl-sn-glycero-3-phosphoethanolamine (n-C14:0) + ATP + tetradecanoate (n-C14:0) => phosphatidylethanolamine (ditetradecanoyl, n-C14:0) + Diphosphate + AMP  (cytosol)
   Genes: E2348C_3106

105. 2-acyl-glycerophospho-glycerol acyltransferase (n-C14:0)
   2-Acyl-sn-glycero-3-phosphoglycerol (n-C14:0) + ATP + tetradecanoate (n-C14:0) => Phosphatidylglycerol (ditetradecanoyl, n-C14:0) + Diphosphate + AMP  (cytosol)
   Genes: E2348C_3106

106. acyl-(acyl carrier protein):phosphate acyltransferase (C14:1)
   H+ + cis-tetradec-7-enoyl-[acyl-carrier protein] (n-C14:1) + Phosphate => Tetradecanoyl-phosphate (n-C14:1) + acyl carrier protein  (cytosol)
   Genes: E2348C_1186 and E2348C_1182

107. acylphosphatase (C14:1)
   H2O + Tetradecanoyl-phosphate (n-C14:1) => 2 H+ + tetradecenoate (n-C14:1) + Phosphate  (cytosol)
   Genes: E2348C_0954

108. 2-acyl-glycerophospho-ethanolamine acyltransferase (n-C14:1)
   2-Acyl-sn-glycero-3-phosphoethanolamine (n-C14:1) + tetradecenoate (n-C14:1) + ATP => Diphosphate + phosphatidylethanolamine (ditetradec-7-enoyl, n-C14:1) + AMP  (cytosol)
   Genes: E2348C_3106

109. 2-acyl-glycerophospho-glycerol acyltransferase (n-C14:1)
   2-Acyl-sn-glycero-3-phosphoglycerol (n-C14:1) + tetradecenoate (n-C14:1) + ATP => Diphosphate + Phosphatidylglycerol (ditetradec-7-enoyl, n-C14:1) + AMP  (cytosol)
   Genes: E2348C_3106

110. acyl-(acyl carrier protein):phosphate acyltransferase (C16:0)
   H+ + Palmitoyl-ACP (n-C16:0ACP) + Phosphate => Hexadecanoyl-phosphate (n-C16:0) + acyl carrier protein  (cytosol)
   Genes: E2348C_1186 and E2348C_1182

111. acylphosphatase (C16:0)
   Hexadecanoyl-phosphate (n-C16:0) + H2O => 2 H+ + Hexadecanoate (n-C16:0) + Phosphate  (cytosol)
   Genes: E2348C_0954

112. 2-acyl-glycerophospho-ethanolamine acyltransferase (n-C16:0), EC 2.3.1.40
   Hexadecanoate (n-C16:0) + 2-Acyl-sn-glycero-3-phosphoethanolamine (n-C16:0) + ATP => Diphosphate + AMP + phosphatidylethanolamine (dihexadecanoyl, n-C16:0)  (cytosol)
   Genes: E2348C_3106

113. 2-acyl-glycerophospho-glycerol acyltransferase (n-C16:0)
   Hexadecanoate (n-C16:0) + 2-Acyl-sn-glycero-3-phosphoglycerol (n-C16:0) + ATP => Diphosphate + Phosphatidylglycerol (dihexadecanoyl, n-C16:0) + AMP  (cytosol)
   Genes: E2348C_3106

114. acyl-(acyl carrier protein):phosphate acyltransferase (C16:1)
   cis-hexadec-9-enoyl-[acyl-carrier protein] (n-C16:1) + H+ + Phosphate => acyl carrier protein + Hexadecanoyl-phosphate (n-C16:1)  (cytosol)
   Genes: E2348C_1186 and E2348C_1182

115. acylphosphatase (C16:1)
   H2O + Hexadecanoyl-phosphate (n-C16:1) => 2 H+ + Hexadecenoate (n-C16:1) + Phosphate  (cytosol)
   Genes: E2348C_0954

116. 2-acyl-glycerophospho-ethanolamine acyltransferase (n-C16:1)
   2-Acyl-sn-glycero-3-phosphoethanolamine (n-C16:1) + Hexadecenoate (n-C16:1) + ATP => Diphosphate + phosphatidylethanolamine (dihexadec-9enoyl, n-C16:1) + AMP  (cytosol)
   Genes: E2348C_3106

117. 2-acyl-glycerophospho-glycerol acyltransferase (n-C16:1)
   Hexadecenoate (n-C16:1) + 2-Acyl-sn-glycero-3-phosphoglycerol (n-C16:1) + ATP => Diphosphate + AMP + Phosphatidylglycerol (dihexadec-9-enoyl, n-C16:1)  (cytosol)
   Genes: E2348C_3106

118. acyl-(acyl carrier protein):phosphate acyltransferase (C18:0)
   H+ + Octadecanoyl-ACP (n-C18:0ACP) + Phosphate => Octadecanoyl-phosphate (n-C18:0) + acyl carrier protein  (cytosol)
   Genes: E2348C_1186 and E2348C_1182

119. acylphosphatase (C18:0)
   H2O + Octadecanoyl-phosphate (n-C18:0) => 2 H+ + Phosphate + octadecanoate (n-C18:0)  (cytosol)
   Genes: E2348C_0954

120. 2-acyl-glycerophospho-ethanolamine acyltransferase (n-C18:0), EC 2.3.1.40
   ATP + 2-Acyl-sn-glycero-3-phosphoethanolamine (n-C18:0) + octadecanoate (n-C18:0) => Diphosphate + AMP + phosphatidylethanolamine (dioctadecanoyl, n-C18:0)  (cytosol)
   Genes: E2348C_3106

121. 2-acyl-glycerophospho-glycerol acyltransferase (n-C18:0)
   ATP + 2-Acyl-sn-glycero-3-phosphoglycerol (n-C18:0) + octadecanoate (n-C18:0) => Diphosphate + Phosphatidylglycerol (dioctadecanoyl, n-C18:0) + AMP  (cytosol)
   Genes: E2348C_3106

122. acyl-(acyl carrier protein):phosphate acyltransferase (C18:1)
   H+ + cis-octadec-11-enoyl-[acyl-carrier protein] (n-C18:1) + Phosphate => Octadecanoyl-phosphate (n-C18:1) + acyl carrier protein  (cytosol)
   Genes: E2348C_1186 and E2348C_1182

123. acylphosphatase (C18:1)
   H2O + Octadecanoyl-phosphate (n-C18:1) => octadecenoate (n-C18:1) + 2 H+ + Phosphate  (cytosol)
   Genes: E2348C_0954